One subsystem of filtered-Reactions.tbl (DriesClose/Validation-PaRMMoSaHN), a genome-scale metabolic model of an organism or community that the file does not name: 3 reactions and 4 genes.

1. O-acetyl-L-homoserine:methanethiol 3-amino-3-carboxypropyltransferase, EC 2.5.1.49
   MTTL + O-Acetyl-L-homoserine => H+ + L-Methionine + Acetate  (cytosol)
   Genes: EABAIN_00305 or EABAIN_04230

2. O-acetyl-L-homoserine:hydrogen sulfide S-(3-amino-3-carboxypropyl)transferase, EC 2.5.1.49
   O-Acetyl-L-homoserine + H2S => Acetate + Homocysteine  (cytosol)
   Genes: EABAIN_00305 or EABAIN_04230

3. O3-acetyl-L-serine:thiosulfate 2-amino-2-carboxyethyltransferase (reducing, L-cysteine-forming), EC 2.5.1.49
   O-Acetyl-L-serine + H2S2O3 + trdrd => H+ + Acetate + L-Cysteine + Sulfite + trdox  (cytosol)
   Genes: EABAIN_00305 or EABAIN_02550 or EABAIN_04230 or EABAIN_04235

Subsystem: S-methyl-5-thio-alpha-D-ribose 1-phosphate degradation III